A KEGG organism pathway
Organism: Halomonas sp. DN3 (Prokaryotes > Bacteria > other Gammaproteobacteria > Halomonas)
Derived from the reference map by orthology, which does not show that the pathway is active here.
Only part of this genome's gene assignments is listed here.

[Interactions and regulation (reference wiring, genes placed by orthology)]
* N-Acetyl-D-glucosamine is linked to nagE (relation type not given).
* nagE is linked to N-Acetyl-D-glucosamine 6-phosphate (relation type not given).
* Nitrogen is linked to ptsN (relation type not given).

[Genes]
* nagE (NKF27_14205): N-acetylglucosamine PTS system EIICBA or EIICB component [K02804; EC 2.7.1.193]
* ptsN (NKF27_07615): nitrogen PTS system EIIA component [K02806; EC 2.7.1.-]
* ptsP (NKF27_04555): phosphotransferase system, enzyme I, PtsP [K08484; EC 2.7.3.9]
* ptsP (NKF27_14210): multiphosphoryl transfer protein [K23993; EC 2.7.3.9, 2.7.1.202]
* ptsP (NKF27_15700): multiphosphoryl transfer protein [K23993; EC 2.7.3.9, 2.7.1.202]

Name of this pathway: Phosphotransferase system (PTS) - Halomonas sp. DN3
KEGG pathway hadn02060
Class: Environmental Information Processing > Membrane transport

The phosphoenolpyruvate (PEP)-dependent phosphotransferase system (PTS) is a major mechanism used by bacteria for uptake of carbohydrates, particularly hexoses, hexitols, and disaccharides, where the source of energy is from PEP. The PTS consists of two general components, enzyme I (EI) and histidine phosphocarrier protein (HPr), and of membrane-bound sugar specific permeases (enzymes II). Each enzyme II (EII) complex consists of one or two hydrophobic integral membrane domains (domains C and D) and two hydrophilic domains (domains A and B). EII complexes may exist as distinct proteins or as a single multidomain protein. The PTS catalyzes the uptake of carbohydrates and their conversion into their respective phosphoesters during transport. There are four successive phosphoryl transfers in the PTS. Initial autophosphorylation of EI, using PEP as a substrate, is followed by transfer of the phosphoryl group from EI to HPr. EIIA catalyzes the self-phosphoryl transfer from HPr after which the phosphoryl group is transferred to histidine or cysteine residues of EIIB. The sugar is transported through the membrane-bound EIIC and is phosphorylated by the appropriate sugar-specific EIIB.
